A KEGG organism pathway
Organism: Rhodococcus pyridinivorans TG9 (Prokaryotes > Bacteria > Actinomycetota > Rhodococcus)
The steps and any description are KEGG's general ones. This genome's genes are matched to them by orthology.

Genes
* CEJ39_14590: aspartate racemase [K01779; EC 5.1.1.13]

Compounds on the reference map, across all species
L-Serine; Viomycin; Bleomycin B2; Microcystin LR; Gramicidin S; Pristinamycin IA; Mycosubtilin; Tyrocidine; Fengycin; Surfactin; Lichenysin D; Iturin A; Bacillomycin D; Syringomycin; Bacitracin A; Aminomalonyl-[acp]; Colibactin

The pathway described above: Nonribosomal peptide structures - Rhodococcus pyridinivorans TG9
KEGG pathway rby01054
Class: Metabolism > Metabolism of terpenoids and polyketides
